Ubiquinone and other terpenoid-quinone biosynthesis in Lactobacillus sp. UMNPBX16
Subsystem of Lactobacillus sp. UMNPBX16 (Tjmoutinho/Lactobacillus), a genome-scale metabolic model of Lactobacillus sp. UMNPBX16. It holds 7 reactions and 1 gene.
The model file names no subsystems; reactions are grouped by the subsystem or pathway that their identifiers have in BiGG, VMH, KEGG or MetaCyc, so a group may be only a fragment of its pathway.

1. L-Tyrosine:2-oxoglutarate aminotransferase, EC 2.6.1.1, 2.6.1.5, 2.6.1.57
   2-Oxoglutarate + L-Tyrosine <=> L-Glutamate + p-hydroxyphenylpyruvate  (cytosol)
   Genes: 2042031_._3_._peg_._256

2. rxn03397_c, EC 2.1.1.201
   S-Adenosyl-L-methionine + 2-Octaprenyl-6-methoxy-1,4-benzoquinone => S-Adenosyl-homocysteine + H+ + 2-Octaprenyl-3-methyl-6-methoxy-1,4-benzoquinone  (cytosol)

3. 2-Octaprenyl-3-methyl-6-methoxy-1,4-benzoquinone ,NADPH2:oxygen oxidoreductase, EC 1.14.13.-
   NADPH + O2 + H+ + 2-Octaprenyl-3-methyl-6-methoxy-1,4-benzoquinone => H2O + NADP + 2-Octaprenyl-3-methyl-5-hydroxy-6-methoxy-1,4-benzoquinone  (cytosol)

4. 3-demethylubiquinone-9 3-o-methyltransferase, EC 2.1.1.64
   S-Adenosyl-L-methionine + 2-Octaprenyl-3-methyl-5-hydroxy-6-methoxy-1,4-benzoquinone => S-Adenosyl-homocysteine + H+ + Ubiquinone-8  (cytosol)

5. S-adenosyl-L-methionine:3-(all-trans-octaprenyl)benzene-1,2-diol 2-O-methyltransferase, EC 2.1.1.222
   S-Adenosyl-L-methionine + 2-Octaprenyl-6-hydroxyphenol => S-Adenosyl-homocysteine + H+ + 2-Octaprenyl-6-methoxyphenol  (cytosol)

6. all-trans-octaprenyl-diphosphate:4-hydroxybenzoate 3-octaprenyltransferase, EC 2.5.1.-, 2.5.1.39
   4-Hydroxybenzoate + Farnesylfarnesylgeraniol => PPi + H+ + 3-Octaprenyl-4-hydroxybenzoate  (cytosol)

7. 3-octaprenyl-4-hydroxybenzoate carboxy-lyase, EC 4.1.1.-
   H+ + 3-Octaprenyl-4-hydroxybenzoate => CO2 + 2-Octaprenylphenol  (cytosol)